KBase model GCF_001558255.1: Glycolysis / Gluconeogenesis
Organism: Grimontia hollisae
20 reactions and 26 genes.
The model file names no subsystems; reactions are grouped by the subsystem or pathway that their identifiers have in BiGG, VMH, KEGG or MetaCyc, so a group may be only a fragment of its pathway.

1. ATP:oxaloacetate carboxy-lyase (transphosphorylating;phosphoenolpyruvate-forming), EC 4.1.1.49
   ATP + Oxaloacetate => ADP + CO2 + Phosphoenolpyruvate  (cytosol)
   Genes: AL542_RS10290

2. ATP:pyruvate 2-O-phosphotransferase, EC 2.7.1.40
   ATP + Pyruvate <=> ADP + Phosphoenolpyruvate + H+  (cytosol)
   Genes: surA and nrdA

3. 2-phospho-D-glycerate hydro-lyase (phosphoenolpyruvate-forming), EC 4.2.1.11
   2-Phospho-D-glycerate <=> H2O + Phosphoenolpyruvate  (cytosol)
   Genes: truD

4. Salicin 6-phosphate glucohydrolase, EC 3.2.1.86
   H2O + Salicin-6P => beta-D-Glucose 6-phosphate + Saligenin  (cytosol)
   Genes: AL542_RS02010

5. beta-D-Glucose 6-phosphate ketol-isomerase, EC 5.3.1.9
   beta-D-Glucose 6-phosphate <=> D-fructose-6-phosphate  (cytosol)
   Genes: tsaE

6. alpha-D-Glucose 6-phosphate ketol-isomerase, EC 5.1.3.15, 5.3.1.9
   D-glucose-6-phosphate <=> beta-D-Glucose 6-phosphate  (cytosol)
   Genes: tsaE

7. Arbutin 6-phosphate glucohydrolase, EC 3.2.1.86
   H2O + Arbutin-6P => Quinol + beta-D-Glucose 6-phosphate  (cytosol)
   Genes: AL542_RS02010

8. 2-Phospho-D-glycerate 2,3-phosphomutase, EC 5.4.2.1, 5.4.2.11, 5.4.2.12
   2-Phospho-D-glycerate <=> 3-Phosphoglycerate  (cytosol)
   Genes: hslU

9. ATP:3-phospho-D-glycerate 1-phosphotransferase, EC 2.7.2.3
   ATP + 3-Phosphoglycerate <=> ADP + 1,3-Bisphospho-D-glycerate  (cytosol)
   Genes: lepB

10. D-Glyceraldehyde-3-phosphate:NAD+ oxidoreductase(phosphorylating), EC 1.2.1.12, 1.2.1.59
   NAD + Phosphate + Glyceraldehyde3-phosphate <=> NADH + H+ + 1,3-Bisphospho-D-glycerate  (cytosol)
   Genes: AL542_RS14165 and AL542_RS02630

11. 3-Phospho-D-glyceroyl phosphate phosphohydrolase, EC 3.6.1.7
   H2O + 1,3-Bisphospho-D-glycerate => Phosphate + H+ + 3-Phosphoglycerate  (cytosol)
   Genes: AL542_RS15460

12. D-Glyceraldehyde-3-phosphate:NADP+ oxidoreductase(phosphorylating), EC 1.2.1.13, 1.2.1.59
   NADPH + H+ + 1,3-Bisphospho-D-glycerate => NADP + Phosphate + Glyceraldehyde3-phosphate  (cytosol)
   Genes: AL542_RS00895

13. D-glyceraldehyde-3-phosphate aldose-ketose-isomerase, EC 5.3.1.1
   Glyceraldehyde3-phosphate <=> Glycerone-phosphate  (cytosol)
   Genes: AL542_RS08565

14. Ethanol:NAD+ oxidoreductase, EC 1.1.1.1, 1.1.1.71
   NAD + Ethanol <=> NADH + H+ + Acetaldehyde  (cytosol)
   Genes: doeA and AL542_RS01035 and AL542_RS04110

15. Acetate:CoA ligase (AMP-forming), EC 6.2.1.1
   ATP + CoA + Acetate <=> PPi + AMP + Acetyl-CoA + H+  (cytosol)
   Genes: AL542_RS10915

16. acetyl-CoA:enzyme N6-(dihydrolipoyl)lysine S-acetyltransferase, EC 2.3.1.12
   Acetyl-CoA + Dihydrolipoamide <=> CoA + S-Acetyldihydrolipoamide  (cytosol)
   Genes: AL542_RS07355 and AL542_RS16435

17. 2-(alpha-Hydroxyethyl)thiamine diphosphate:lipoamide, EC 1.2.4.1
   Lipoamide + 2-Hydroxyethyl-ThPP <=> TPP + S-Acetyldihydrolipoamide  (cytosol)
   Genes: AL542_RS07360

18. pyruvate:thiamin diphosphate acetaldehydetransferase (decarboxylating), EC 1.2.4.1, 2.2.1.6, 4.1.1.1
   Pyruvate + TPP + H+ => CO2 + 2-Hydroxyethyl-ThPP  (cytosol)
   Genes: (AL542_RS09775 and rsmA and glmU and pdxA) or AL542_RS07360

19. alpha-D-Glucose 1-phosphate 1,6-phosphomutase, EC 5.4.2.2, 5.4.2.5
   Glucose-1-phosphate <=> D-glucose-6-phosphate  (cytosol)
   Genes: AL542_RS04495

20. D-glucose 1-epimerase, EC 5.1.3.3
   D-Glucose <=> beta-D-Glucose  (cytosol)
   Genes: AL542_RS16030